# Cardiolipin Biosynthesis CL(i-12:0/a-25:0/i-12:0/i-13:0) (SMP0050852, PW051760)

Organism: Homo sapiens
Category: Disease

## Reactions and transport
1. NADH + Dihydroxyacetone phosphate + Hydrogen Ion => NAD + Glycerol 3-phosphate; enzyme: Glycerol-3-phosphate dehydrogenase [NAD(+)], cytoplasmic (GPD1)
2. Isododecanoyl-CoA + Glycerol 3-phosphate => Coenzyme A + LPA(i-12:0/0:0); enzyme: Glycerol-3-phosphate acyltransferase 1, mitochondrial (GPAM)
3. LPA(i-12:0/0:0) + Anteisopentacosanoyl-CoA => Coenzyme A + PA(i-12:0/a-25:0); enzyme: 1-acyl-sn-glycerol-3-phosphate acyltransferase epsilon (AGPAT5)
4. PA(i-12:0/a-25:0) + Cytidine triphosphate => CDP-DG(i-12:0/a-25:0) + Pyrophosphate; enzyme: Phosphatidate cytidylyltransferase 2 (CDS2); EC 2.7.7.41
5. CDP-DG(i-12:0/a-25:0) + Glycerol 3-phosphate => Cytidine monophosphate + PGP(i-12:0/a-25:0); enzyme: CDP-diacylglycerol--glycerol-3-phosphate 3-phosphatidyltransferase, mitochondrial (PGS1); EC 2.7.8.5
6. Water + PGP(i-12:0/a-25:0) => PG(i-12:0/a-25:0) + Phosphate; enzyme: Phosphatidylglycerophosphatase and protein-tyrosine phosphatase 1 (PTPMT1)
7. PG(i-12:0/a-25:0) + CDP-DG(i-12:0/i-13:0) => Cytidine monophosphate + CL(i-12:0/a-25:0/i-12:0/i-13:0); enzyme: Cardiolipin synthase (CRLS1)

## Linked pathways
Glycolysis via Dihydroxyacetone phosphate

## Proteins
Phosphatidate cytidylyltransferase 2 (CDS2, O95674); Cardiolipin synthase (CRLS1, Q9UJA2); CDP-diacylglycerol--glycerol-3-phosphate 3-phosphatidyltransferase, mitochondrial (PGS1, Q32NB8); Glycerol-3-phosphate acyltransferase 1, mitochondrial (GPAM, Q9HCL2); Glycerol-3-phosphate dehydrogenase [NAD(+)], cytoplasmic (GPD1, P21695); Phosphatidylglycerophosphatase and protein-tyrosine phosphatase 1 (PTPMT1, Q8WUK0); 1-acyl-sn-glycerol-3-phosphate acyltransferase epsilon (AGPAT5, Q9NUQ2)

## Metabolites
Anteisopentacosanoyl-CoA; CDP-DG(i-12:0/a-25:0); CDP-DG(i-12:0/i-13:0); CL(i-12:0/a-25:0/i-12:0/i-13:0); Coenzyme A; Cytidine monophosphate; Cytidine triphosphate; Dihydroxyacetone phosphate; Glycerol 3-phosphate; Hydrogen Ion; Isododecanoyl-CoA; LPA(i-12:0/0:0); NAD; NADH; PA(i-12:0/a-25:0); PG(i-12:0/a-25:0); PGP(i-12:0/a-25:0); Phosphate; Pyrophosphate; Water

## Description
Cardiolipin (CL) is an important component of the inner mitochondrial membrane where it constitutes about 20% of the total lipid composition. It is essential for the optimal function of numerous enzymes that are involved in mitochondrial energy metabolism. (Wikipedia) Cardiolipin biosynthesis occurs mainly in the mitochondria, but there also exists an alternative synthesis route for CDP-diacylglycerol that takes place in the endoplasmic reticulum. This second route may supplement this pathway. All membrane-localized enzymes are coloured dark green in the image. First, dihydroxyacetone phosphate (or glycerone phosphate) from glycolysis is used by the cytosolic enzyme glycerol-3-phosphate dehydrogenase [NAD(+)] to synthesize sn-glycerol 3-phosphate. Second, the mitochondrial outer membrane enzyme glycerol-3-phosphate acyltransferase esterifies an acyl-group to the sn-1 position of sn-glycerol 3-phosphate to form 1-acyl-sn-glycerol 3-phosphate (lysophosphatidic acid or LPA). Third, the enzyme 1-acyl-sn-glycerol-3-phosphate acyltransferase converts LPA into phosphatidic acid (PA or 1,2-diacyl-sn-glycerol 3-phosphate) by esterifying an acyl-group to the sn-2 position of the glycerol backbone. PA is then transferred to the inner mitochondrial membrane to continue cardiolipin synthesis. Fourth, magnesium-dependent phosphatidate cytidylyltransferase catalyzes the conversion of PA into CDP-diacylglycerol. Fifth, CDP-diacylglycerol--glycerol-3-phosphate 3-phosphatidyltransferase synthesizes phosphatidylglycerophosphate (PGP). Sixth, phosphatidylglycerophosphatase and protein-tyrosine phosphatase dephosphorylates PGP to form phosphatidylglycerol (PG). Last, cardiolipin synthase catalyzes the synthesis of cardiolipin by transferring a phosphatidyl group from a second CDP-diacylglycerol to PG. It requires a divalent metal cation cofactor. Newly synthesized cardiolipins undergo remodeling, a process carried out by the enzyme tafazzin. A mutated tafazzin gene disrupts this post-synthetic remodeling and causes Barth syndrome (BTHS), an X-linked human disease (PMID: 16973164). BTHS patients seem to lack acyl specificity and consequently, many potential cardiolipin species can exist (PMID: 16226238).

## References
PMID 16678169, PMID 21173190, PMID 22409430, PMID 18238778, PMID 16460752, PMID 24549054, PMID 7772607, PMID 14702039, PMID 17974005